AGORA 1.03 Clostridium paraputrificum AGR2156: Terpenoid backbone biosynthesis
Organism: Clostridium paraputrificum AGR2156
14 reactions and 10 genes.

reaction | equation | compartment | EC | gene rule | PMID
1-deoxy-D-xylulose 5-phosphate synthase | Glyceraldehyde 3-phosphate + H+ + pyruvate → CO2 + 1-deoxy-D-xylulose 5-phosphate | cytosol | 2.2.1.7 | g.208693.CDS.1774 or g.208693.CDS.2042 | -
1-deoxy-D-xylulose reductoisomerase, reversible | 1-deoxy-D-xylulose 5-phosphate + H+ + NADPH ⇌ 2-C-methyl-D-erythritol 4-phosphate + NADP+ | cytosol | - | g.208693.CDS.1762 | -
2-C-methyl-D-erythritol 4-phosphate cytidylyltransferase | 2-C-methyl-D-erythritol 4-phosphate + CTP + H+ → 4-(cytidine 5-diphospho)-2-C-methyl-D-erythritol + Diphosphate | cytosol | 2.7.7.60 | g.208693.CDS.3284 | -
4-(cytidine 5-diphospho)-2-C-methyl-D-erythritol kinase | 4-(cytidine 5-diphospho)-2-C-methyl-D-erythritol + ATP → 2-phospho-4-(cytidine 5-diphospho)-2-C-methyl-D-erythritol + ADP + H+ | cytosol | 2.7.1.148 | g.208693.CDS.186 | -
2-C-methyl-D-erythritol 2,4-cyclodiphosphate synthase | 2-phospho-4-(cytidine 5-diphospho)-2-C-methyl-D-erythritol → 2-C-methyl-D-erythritol 2,4-cyclodiphosphate + CMP | cytosol | 4.6.1.12 | g.208693.CDS.505 | -
2C-methyl-D-erythritol 2,4 cyclodiphosphate dehydratase | 2-C-methyl-D-erythritol 2,4-cyclodiphosphate + NADH → 1-hydroxy-2-methyl-2-(E)-butenyl 4-diphosphate + H2O + NAD+ | cytosol | - | g.208693.CDS.1588 | -
1-hydroxy-2-methyl-2-(E)-butenyl 4-diphosphate reductase (dmpp) | 1-hydroxy-2-methyl-2-(E)-butenyl 4-diphosphate + H+ + NADH → Dimethylallyl diphosphate + H2O + NAD+ | cytosol | 1.17.1.2 | g.208693.CDS.1790 | -
4-hydroxy-3-methylbut-2-enyl diphosphate reductase (NADP), reversible | 1-hydroxy-2-methyl-2-(E)-butenyl 4-diphosphate + H+ + NADPH ⇌ Dimethylallyl diphosphate + H2O + NADP+ | cytosol | - | g.208693.CDS.1790 | -
1-hydroxy-2-methyl-2-(E)-butenyl 4-diphosphate reductase (ipdp) | 1-hydroxy-2-methyl-2-(E)-butenyl 4-diphosphate + H+ + NADH → H2O + Isopentenyl diphosphate + NAD+ | cytosol | 1.17.1.2 | g.208693.CDS.1790 | -
geranylgeranyltranstransferase | 2-trans,6-trans,10-trans-geranylgeranyl diphosphate(3-) + Isopentenyl diphosphate → all-trans-Pentaprenyl diphosphate + Diphosphate | cytosol | 2.5.1.81 | g.208693.CDS.17 or g.208693.CDS.100 | -
trans-pentaprenyltranstransferase | Isopentenyl diphosphate + all-trans-Pentaprenyl diphosphate → all-trans-Hexaprenyl diphosphate + Diphosphate | cytosol | 2.5.1.- | g.208693.CDS.17 or g.208693.CDS.100 | -
trans-hexaprenyltranstransferase | all-trans-Hexaprenyl diphosphate + Isopentenyl diphosphate → all-trans-Heptaprenyl diphosphate + Diphosphate | cytosol | 2.5.1.- | g.208693.CDS.100 and g.208693.CDS.17 | -
all-trans-Heptaprenyltransferase | all-trans-Heptaprenyl diphosphate + Isopentenyl diphosphate → all-trans-Octaprenyl diphosphate + Diphosphate | cytosol | - | unknown gene | -
isopentenyl-diphosphateNAD(P)+ oxidoreductase | 1-hydroxy-2-methyl-2-(E)-butenyl 4-diphosphate + H+ + NADPH → H2O + Isopentenyl diphosphate + NADP+ | cytosol | - | g.208693.CDS.1790 | -

Genes: g.208693.CDS.186, g.208693.CDS.1790, g.208693.CDS.1762, g.208693.CDS.1774, g.208693.CDS.2042, g.208693.CDS.17, g.208693.CDS.100, g.208693.CDS.1588, g.208693.CDS.505, g.208693.CDS.3284